# Cardiolipin Biosynthesis CL(i-15:0/17:0/i-19:0/i-24:0) (SMP0317838)

Organism: Mus musculus
Category: Metabolite Pathway / Metabolic

## Description
Cardiolipin (CL) is an important component of the inner mitochondrial membrane where it constitutes about 20% of the total lipid composition. It is essential for the optimal function of numerous enzymes that are involved in mitochondrial energy metabolism (Wikipedia). Cardiolipin biosynthesis occurs mainly in the mitochondria, but there also exists an alternative synthesis route for CDP-diacylglycerol that takes place in the endoplasmic reticulum. This second route may supplement this pathway. All membrane-localized enzymes are coloured dark green in the image. First, dihydroxyacetone phosphate (or glycerone phosphate) from glycolysis is used by the cytosolic enzyme glycerol-3-phosphate dehydrogenase [NAD(+)] to synthesize sn-glycerol 3-phosphate. Second, the mitochondrial outer membrane enzyme glycerol-3-phosphate acyltransferase esterifies an acyl-group to the sn-1 position of sn-glycerol 3-phosphate to form 1-acyl-sn-glycerol 3-phosphate (lysophosphatidic acid or LPA). Third, the enzyme 1-acyl-sn-glycerol-3-phosphate acyltransferase converts LPA into phosphatidic acid (PA or 1,2-diacyl-sn-glycerol 3-phosphate) by esterifying an acyl-group to the sn-2 position of the glycerol backbone. PA is then transferred to the inner mitochondrial membrane to continue cardiolipin synthesis. Fourth, magnesium-dependent phosphatidate cytidylyltransferase catalyzes the conversion of PA into CDP-diacylglycerol. Fifth, CDP-diacylglycerol--glycerol-3-phosphate 3-phosphatidyltransferase synthesizes phosphatidylglycerophosphate (PGP). Sixth, phosphatidylglycerophosphatase and protein-tyrosine phosphatase dephosphorylates PGP to form phosphatidylglycerol (PG). Last, cardiolipin synthase catalyzes the synthesis of cardiolipin by transferring a phosphatidyl group from a second CDP-diacylglycerol to PG. It requires a divalent metal cation cofactor.

## References
PMID 3027100, PMID 3755721, PMID 3015943, PMID 1721057, PMID 16682971, PMID 16141072